Pentose phosphate pathway in Salmonella enterica subsp enterica serovar Newport str Henan 3
Subsystem of AGORA2 Salmonella enterica subsp enterica serovar Newport str Henan 3, a genome-scale metabolic model of Salmonella enterica subsp enterica serovar Newport str Henan 3, version 2.01. It holds 32 reactions and 52 genes.

1. 5-dehydro-D-gluconate reductase, EC 1.1.1.69
   5-Dehydro-D-gluconate + H+ + NADPH <=> D-gluconate + NADP+  (cytosol)
   Genes: G208_RS32790 or WP_000998688.1

2. D-Glucono-1,5-lactone lactonohydrolase, EC 3.1.1.17
   Gluconolactone + H2O <=> D-gluconate + H+  (cytosol)
   Genes: WP_000632386.1

3. Gluconate dehydratase, EC 4.2.1.39
   D-gluconate => 2-Dehydro-3-deoxy-D-gluconate + H2O  (cytosol)
   Genes: G208_RS41120 or WP_001273723.1

4. gluconokinase, EC 2.7.1.12
   ATP + D-gluconate => 6-Phospho-D-gluconate + ADP + H+  (cytosol)
   Genes: (G208_RS32800 or WP_000108342.1 or G208_RS40360) or (WP_000108342.1 or G208_RS40360 or G208_RS32800)

5. 6-phosphogluconate dehydratase, EC 4.2.1.12
   6-Phospho-D-gluconate => 2-Dehydro-3-deoxy-D-gluconate 6-phosphate + H2O  (cytosol)
   Genes: 1275975.3.254_2.peg

6. 2-dehydro-3-deoxy-phosphogluconate aldolase, EC 4.1.2.14
   2-Dehydro-3-deoxy-D-gluconate 6-phosphate => Glyceraldehyde 3-phosphate + Pyruvate  (cytosol)

7. Transaldolase, EC 2.2.1.2
   Glyceraldehyde 3-phosphate + Sedoheptulose 7-phosphate <=> D-Erythrose 4-phosphate + D-Fructose 6-phosphate  (cytosol)
   Genes: 1275975.3.1872_41.peg or 1275975.3.3109_41.peg

8. Sedoheptulose 1,7-bisphosphate D-glyceraldehyde-3-phosphate-lyase, EC 4.1.2.13
   Sedoheptulose 1,7-bisphosphate <=> Dihydroxyacetone phosphate + D-Erythrose 4-phosphate  (cytosol)
   Genes: G208_RS36045 or G208_RS44980

9. Transketolase, EC 2.2.1.1
   D-Erythrose 4-phosphate + D-xylulose 5-phosphate(2-) <=> D-Fructose 6-phosphate + Glyceraldehyde 3-phosphate  (cytosol)
   Genes: 1275975.3.2421_42.peg or 1275975.3.2976_43.peg or 1275975.3.2977_44.peg or 1275975.3.3110_42.peg

10. D-xylulose-5-phosphate:thiamin diphosphate glycolaldehydetransferase
   H+ + Thiamine diphosphate + D-xylulose 5-phosphate(2-) <=> alpha,beta-Dihydroxyethyl-ThDP + Glyceraldehyde 3-phosphate  (cytosol)
   Genes: WP_000006777.1

11. Transketolase, EC 2.2.1.1
   alpha-D-Ribose 5-phosphate + D-xylulose 5-phosphate(2-) <=> Glyceraldehyde 3-phosphate + Sedoheptulose 7-phosphate  (cytosol)
   Genes: 1275975.3.2421_42.peg or 1275975.3.2976_43.peg or 1275975.3.2977_44.peg or 1275975.3.3110_42.peg

12. ATPSedoheptulose 7-phosphate 1-phosphotransferase, EC 2.7.1.11
   ATP + Sedoheptulose 7-phosphate => ADP + H+ + Sedoheptulose 1,7-bisphosphate  (cytosol)
   Genes: G208_RS43540

13. Phosphogluconate Dehydrogenase, EC 1.1.1.351, 1.1.1.44
   6-Phospho-D-gluconate + NADP+ => CO2 + NADPH + D-ribulose 5-phosphate(2-)  (cytosol)
   Genes: 1275975.3.50_18.peg

14. Ribulose 5-Phosphate 3-Epimerase, EC 5.1.3.1
   D-ribulose 5-phosphate(2-) <=> D-xylulose 5-phosphate(2-)  (cytosol)
   Genes: (WP_000816284.1 or G208_RS40105 or G208_RS43620) or (G208_RS24820 or WP_001533109.1)

15. Ribose-5-Phosphate Isomerase, EC 5.3.1.6
   alpha-D-Ribose 5-phosphate <=> D-ribulose 5-phosphate(2-)  (cytosol)
   Genes: G208_RS36070 or WP_000189741.1

16. Deoxyribokinase, EC 2.7.1.15
   ATP + 2-deoxy-D-ribose => 2-deoxy-D-ribose 5-phosphate(2-) + ADP + H+  (cytosol)
   Genes: WP_000844728.1 or WP_000350272.1 or G208_RS41585 or WP_001520529.1 or G208_RS46125

17. Deoxyribose-Phosphate Aldolase, EC 4.1.2.4
   2-deoxy-D-ribose 5-phosphate(2-) => Acetaldehyde + Glyceraldehyde 3-phosphate  (cytosol)

18. 2-Deoxy-D-Ribose 1-Phosphate 1, 5-Phosphomutase Ec:5.4.2.7
   2-Deoxy-D-ribose 1-phosphate <=> 2-deoxy-D-ribose 5-phosphate(2-)  (cytosol)
   Genes: (WP_000816454.1 or G208_RS33220) or G208_RS32145

19. glucose 6-phosphate dehydrogenase
   D-Glucose 6-phosphate + NADP+ => 6-phospho-D-glucono-1,5-lactone + H+ + NADPH  (cytosol)
   Genes: G208_RS25870 or (WP_000301711.1 or WP_000240837.1)

20. 6-Phosphogluconolactonase, EC 3.1.1.31
   6-phospho-D-glucono-1,5-lactone + H2O => 6-Phospho-D-gluconate + H+  (cytosol)
   Genes: 1275975.3.1391_32.peg

21. Glucose dehydrogenase (ubiquinone-8 as acceptor), periplasmatic
   D-glucose [periplasm] + H2O [periplasm] + Ubiquinone-8 [cytosol] => D-gluconate [periplasm] + H+ [periplasm] + Ubiquinol-8 [cytosol]

22. beta-D-Glucose:quinone 1-oxoreductase (menaquinone)
   beta D-glucose + Menaquinone 8 <=> Gluconolactone + Menaquinol 8  (cytosol)
   Genes: 1275975.3.1306_17.peg or 1275975.3.2054_17.peg

23. beta-D-Glucose:quinone 1-oxoreductase (ubiquinone), irreversible
   beta D-glucose + Ubiquinone-8 => Gluconolactone + Ubiquinol-8  (cytosol)
   Genes: 1275975.3.1306_17.peg or 1275975.3.2054_17.peg

24. ATP:Sedoheptulose 1-Phosphotransferase, EC 2.7.1.3
   Sedoheptulose + ATP <=> Sedoheptulose 1-phosphate + ADP + H+  (cytosol)
   Genes: G208_RS47275

25. L-idonate 5-dehydrogenase, EC 1.1.1.264
   5-Dehydro-D-gluconate + H+ + NADH <=> L-Idonate + NAD+  (cytosol)
   Genes: (G208_RS32795 or WP_000453349.1) or (WP_000453349.1 or G208_RS32795)

26. L-indonate 5-dehydrogenase (NADP), EC 1.1.1.264
   5-Dehydro-D-gluconate + H+ + NADPH => L-Idonate + NADP+  (cytosol)
   Genes: (G208_RS32795 or WP_000453349.1) or (WP_000453349.1 or G208_RS32795)

27. Phosphopentomutase, EC 5.4.2.-, 5.4.2.2, 5.4.2.7
   alpha-D-Ribose 1-phosphate <=> alpha-D-Ribose 5-phosphate  (cytosol)
   Genes: (WP_000816454.1 or G208_RS33220) or G208_RS32145

28. Phosphoribosylpyrophosphate Synthetase, EC 2.7.6.1
   ATP + alpha-D-Ribose 5-phosphate <=> AMP + H+ + 5-Phospho-alpha-D-ribose 1-diphosphate  (cytosol)
   Genes: (G208_RS26415 or WP_001518537.1) or WP_000226842.1

29. Ribokinase, EC 2.7.1.15
   ATP + D-ribose => ADP + H+ + alpha-D-Ribose 5-phosphate  (cytosol)
   Genes: WP_000844728.1 or WP_000350272.1 or G208_RS41585 or G208_RS46125 or WP_001520529.1

30. D-Ribulokinase, EC 2.7.1.47
   ATP + D-ribulose => ADP + H+ + D-ribulose 5-phosphate(2-)  (cytosol)
   Genes: (G208_RS33885 or WP_000951820.1) or (G208_RS44950 or WP_001182158.1)

31. L-ribulokinase (L-ribulose), EC 2.7.1.16
   ATP + L-Ribulose => ADP + H+ + L-Ribulose 5-phosphate  (cytosol)
   Genes: G208_RS33885 or WP_000951820.1

32. Xylulokinase, EC 2.7.1.17
   ATP + D-xylulose => ADP + H+ + D-xylulose 5-phosphate(2-)  (cytosol)
   Genes: G208_RS40935

Genes: G208_RS32790, WP_000998688.1, WP_000844728.1, WP_000350272.1, G208_RS41585, WP_001520529.1, G208_RS46125, 1275975.3.254_2.peg, G208_RS36045, G208_RS44980, WP_000632386.1, G208_RS25870, WP_000301711.1, WP_000240837.1, G208_RS41120, WP_001273723.1, 1275975.3.50_18.peg, G208_RS32800, WP_000108342.1, G208_RS40360, 1275975.3.1306_17.peg, 1275975.3.2054_17.peg, G208_RS47275, G208_RS32795, WP_000453349.1, G208_RS43540, 1275975.3.1391_32.peg, WP_000816454.1, G208_RS33220, G208_RS32145, G208_RS26415, WP_001518537.1, WP_000226842.1, G208_RS33885, WP_000951820.1, G208_RS44950, WP_001182158.1, WP_000816284.1, G208_RS40105, G208_RS43620, G208_RS24820, WP_001533109.1, G208_RS36070, WP_000189741.1, 1275975.3.1872_41.peg, 1275975.3.3109_41.peg, WP_000006777.1, 1275975.3.2421_42.peg, 1275975.3.2976_43.peg, 1275975.3.2977_44.peg, 1275975.3.3110_42.peg, G208_RS40935